Sphingolipid metabolism in Saccharomyces cerevisiae S288C
Subsystem of Model Exported from COBRA Toolbox (hongzhonglu/yeast_GEM_multi_omics_analysis), a genome-scale metabolic model of Saccharomyces cerevisiae S288C. It holds 75 reactions and 6 genes.

reaction | equation | compartment | EC | gene rule | PMID
r_0596: IPS phospholipase C | H2O + mannosylinositol phosphorylceramide A (C24) => ceramide-1 (C24) + mannose-1D-myo-inositol 1-phosphate | cytoplasm | - | ISC1 | -
r_0260: ceramide-1 hydroxylase (24C) | ceramide-1 (C24) + H+ + NADPH + oxygen => ceramide-2' (C24) + H2O + NADP(+) | cytoplasm | - | SCS7 | -
r_0340: dihydroceramidase | lignoceric acid + sphinganine <=> ceramide-1 (C24) + H2O | cytoplasm | - | YDC1 | -
r_0597: IPS phospholipase C | H2O + mannosylinositol phosphorylceramide A (C26) => ceramide-1 (C26) + mannose-1D-myo-inositol 1-phosphate | cytoplasm | - | ISC1 | -
r_0262: ceramide-1 hydroxylase (26C) | ceramide-1 (C26) + H+ + NADPH + oxygen => ceramide-2' (C26) + H2O + NADP(+) | cytoplasm | - | SCS7 | -
r_0341: dihydroceramidase | cerotic acid + sphinganine <=> ceramide-1 (C26) + H2O | cytoplasm | - | YDC1 | -
r_0598: IPS phospholipase C | H2O + mannosylinositol phosphorylceramide B' (C24) => ceramide-2' (C24) + mannose-1D-myo-inositol 1-phosphate | cytoplasm | - | ISC1 | -
r_0599: IPS phospholipase C | H2O + mannosylinositol phosphorylceramide B' (C26) => ceramide-2' (C26) + mannose-1D-myo-inositol 1-phosphate | cytoplasm | - | ISC1 | -
r_0600: IPS phospholipase C | H2O + mannosylinositol phosphorylceramide B (C24) => ceramide-2 (C24) + mannose-1D-myo-inositol 1-phosphate | cytoplasm | - | ISC1 | -
r_0267: ceramide-3 synthase (24C) | ceramide-2 (C24) + H+ + NADPH + oxygen => ceramide-3 (C24) + H2O + NADP(+) | cytoplasm | - | SCS7 | -
r_0269: ceramide-4 synthase (24C) | ceramide-3 (C24) + H+ + NADPH + oxygen => ceramide-4 (C24) + H2O + NADP(+) | cytoplasm | - | SCS7 | -
r_0342: dihydroceramidase | ceramide-2 (C24) + H2O => lignoceric acid + phytosphingosine | cytoplasm | - | YDC1 | -
r_0919: phytoceramidase | lignoceric acid + phytosphingosine => ceramide-2 (C24) + H2O | cytoplasm | - | YPC1 | -
r_0601: IPS phospholipase C | H2O + mannosylinositol phosphorylceramide B (C26) => ceramide-2 (C26) + mannose-1D-myo-inositol 1-phosphate | cytoplasm | - | ISC1 | -
r_0268: ceramide-3 synthase (26C) | ceramide-2 (C26) + H+ + NADPH + oxygen => ceramide-3 (C26) + H2O + NADP(+) | cytoplasm | - | SCS7 | -
r_0270: ceramide-4 synthase (26C) | ceramide-3 (C26) + H+ + NADPH + oxygen => ceramide-4 (C26) + H2O + NADP(+) | cytoplasm | - | SCS7 | -
r_0343: dihydroceramidase | ceramide-2 (C26) + H2O => cerotic acid + phytosphingosine | cytoplasm | - | YDC1 | -
r_0602: IPS phospholipase C | H2O + mannosylinositol phosphorylceramide C (C24) => ceramide-3 (C24) + mannose-1D-myo-inositol 1-phosphate | cytoplasm | - | ISC1 | -
r_0603: IPS phospholipase C | H2O + mannosylinositol phosphorylceramide C (C26) => ceramide-3 (C26) + mannose-1D-myo-inositol 1-phosphate | cytoplasm | - | ISC1 | -
r_0604: IPS phospholipase C | H2O + mannosylinositol phosphorylceramide D (C24) => ceramide-4 (C24) + mannose-1D-myo-inositol 1-phosphate | cytoplasm | - | ISC1 | -
r_0605: IPS phospholipase C | H2O + mannosylinositol phosphorylceramide D (C26) => ceramide-4 (C26) + mannose-1D-myo-inositol 1-phosphate | cytoplasm | - | ISC1 | -
r_0606: IPS phospholipase C | H2O + inositol phosphomannosylinositol phosphoceramide A (C24) => ceramide-1 (C24) + mannose-(1D-myo-inositol 1-phosphate)2 | cytoplasm | - | ISC1 | -
r_0607: IPS phospholipase C | H2O + inositol phosphomannosylinositol phosphoceramide A (C26) => ceramide-1 (C26) + mannose-(1D-myo-inositol 1-phosphate)2 | cytoplasm | - | ISC1 | -
r_0608: IPS phospholipase C | H2O + inositol phosphomannosylinositol phosphoceramide B' (C24) => ceramide-2' (C24) + mannose-(1D-myo-inositol 1-phosphate)2 | cytoplasm | - | ISC1 | -
r_0609: IPS phospholipase C | H2O + inositol phosphomannosylinositol phosphoceramide B' (C26) => ceramide-2' (C26) + mannose-(1D-myo-inositol 1-phosphate)2 | cytoplasm | - | ISC1 | -
r_0610: IPS phospholipase C | H2O + inositol phosphomannosylinositol phosphoceramide B (C24) => ceramide-2 (C24) + mannose-(1D-myo-inositol 1-phosphate)2 | cytoplasm | - | ISC1 | -
r_0611: IPS phospholipase C | H2O + inositol phosphomannosylinositol phosphoceramide B (C26) => ceramide-2 (C26) + mannose-(1D-myo-inositol 1-phosphate)2 | cytoplasm | - | ISC1 | -
r_0612: IPS phospholipase C | H2O + inositol phosphomannosylinositol phosphoceramide C (C24) => ceramide-3 (C24) + mannose-(1D-myo-inositol 1-phosphate)2 | cytoplasm | - | ISC1 | -
r_0613: IPS phospholipase C | H2O + inositol phosphomannosylinositol phosphoceramide C (C26) => ceramide-3 (C26) + mannose-(1D-myo-inositol 1-phosphate)2 | cytoplasm | - | ISC1 | -
r_0614: IPS phospholipase C | H2O + inositol phosphomannosylinositol phosphoceramide D (C24) => ceramide-4 (C24) + mannose-(1D-myo-inositol 1-phosphate)2 | cytoplasm | - | ISC1 | -
r_0615: IPS phospholipase C | H2O + inositol phosphomannosylinositol phosphoceramide D (C26) => ceramide-4 (C26) + mannose-(1D-myo-inositol 1-phosphate)2 | cytoplasm | - | ISC1 | -
r_0616: IPS phospholipase C | H2O + inositol-P-ceramide A (C24) => 1D-myo-inositol 3-phosphate + ceramide-1 (C24) + 2 H+ | cytoplasm | - | ISC1 | -
r_0617: IPS phospholipase C | H2O + inositol-P-ceramide A (C26) => 1D-myo-inositol 3-phosphate + ceramide-1 (C26) + 2 H+ | cytoplasm | - | ISC1 | -
r_0618: IPS phospholipase C | H2O + inositol-P-ceramide B' (C24) => 1D-myo-inositol 3-phosphate + ceramide-2' (C24) + 2 H+ | cytoplasm | - | ISC1 | -
r_0619: IPS phospholipase C | H2O + inositol-P-ceramide B' (C26) => 1D-myo-inositol 3-phosphate + ceramide-2' (C26) + 2 H+ | cytoplasm | - | ISC1 | -
r_0620: IPS phospholipase C | H2O + inositol-P-ceramide B (C24) => 1D-myo-inositol 3-phosphate + ceramide-2 (C24) + 2 H+ | cytoplasm | - | ISC1 | -
r_0621: IPS phospholipase C | H2O + inositol-P-ceramide B (C26) => 1D-myo-inositol 3-phosphate + ceramide-2 (C26) + 2 H+ | cytoplasm | - | ISC1 | -
r_0622: IPS phospholipase C | H2O + inositol-P-ceramide C (C24) => 1D-myo-inositol 3-phosphate + ceramide-3 (C24) + 2 H+ | cytoplasm | - | ISC1 | -
r_0623: IPS phospholipase C | H2O + inositol-P-ceramide C (C26) => 1D-myo-inositol 3-phosphate + ceramide-3 (C26) + 2 H+ | cytoplasm | - | ISC1 | -
r_0624: IPS phospholipase C | H2O + inositol-P-ceramide D (C24) => 1D-myo-inositol 3-phosphate + ceramide-4 (C24) + 2 H+ | cytoplasm | - | ISC1 | -
r_0625: IPS phospholipase C | H2O + inositol-P-ceramide D (C26) => 1D-myo-inositol 3-phosphate + ceramide-4 (C26) + 2 H+ | cytoplasm | - | ISC1 | -
r_0626: IPS phospholipase C | H2O + mannosylinositol phosphorylceramide A (C24) => ceramide-1 (C24) + mannose-1D-myo-inositol 1-phosphate | cytoplasm | - | ISC1 | -
r_0627: IPS phospholipase C | H2O + mannosylinositol phosphorylceramide A (C26) => ceramide-1 (C26) + mannose-1D-myo-inositol 1-phosphate | cytoplasm | - | ISC1 | -
r_0628: IPS phospholipase C | H2O + mannosylinositol phosphorylceramide B' (C24) => ceramide-2' (C24) + mannose-1D-myo-inositol 1-phosphate | cytoplasm | - | ISC1 | -
r_0629: IPS phospholipase C | H2O + mannosylinositol phosphorylceramide B' (C26) => ceramide-2' (C26) + mannose-1D-myo-inositol 1-phosphate | cytoplasm | - | ISC1 | -
r_0630: IPS phospholipase C | H2O + mannosylinositol phosphorylceramide B (C24) => ceramide-2 (C24) + mannose-1D-myo-inositol 1-phosphate | cytoplasm | - | ISC1 | -
r_0631: IPS phospholipase C | H2O + mannosylinositol phosphorylceramide B (C26) => ceramide-2 (C26) + mannose-1D-myo-inositol 1-phosphate | cytoplasm | - | ISC1 | -
r_0632: IPS phospholipase C | H2O + mannosylinositol phosphorylceramide C (C24) => ceramide-3 (C24) + mannose-1D-myo-inositol 1-phosphate | cytoplasm | - | ISC1 | -
r_0633: IPS phospholipase C | H2O + mannosylinositol phosphorylceramide C (C26) => ceramide-3 (C26) + mannose-1D-myo-inositol 1-phosphate | cytoplasm | - | ISC1 | -
r_0634: IPS phospholipase C | H2O + mannosylinositol phosphorylceramide D (C24) => ceramide-4 (C24) + mannose-1D-myo-inositol 1-phosphate | cytoplasm | - | ISC1 | -
r_0635: IPS phospholipase C | H2O + mannosylinositol phosphorylceramide D (C26) => ceramide-4 (C26) + mannose-1D-myo-inositol 1-phosphate | cytoplasm | - | ISC1 | -
r_0636: IPS phospholipase C | H2O + inositol phosphomannosylinositol phosphoceramide A (C24) => ceramide-1 (C24) + mannose-(1D-myo-inositol 1-phosphate)2 | cytoplasm | - | ISC1 | -
r_0637: IPS phospholipase C | H2O + inositol phosphomannosylinositol phosphoceramide A (C26) => ceramide-1 (C26) + mannose-(1D-myo-inositol 1-phosphate)2 | cytoplasm | - | ISC1 | -
r_0638: IPS phospholipase C | H2O + inositol phosphomannosylinositol phosphoceramide B' (C24) => ceramide-2' (C24) + mannose-(1D-myo-inositol 1-phosphate)2 | cytoplasm | - | ISC1 | -
r_0639: IPS phospholipase C | H2O + inositol phosphomannosylinositol phosphoceramide B' (C26) => ceramide-2' (C26) + mannose-(1D-myo-inositol 1-phosphate)2 | cytoplasm | - | ISC1 | -
r_0640: IPS phospholipase C | H2O + inositol phosphomannosylinositol phosphoceramide B (C24) => ceramide-2 (C24) + mannose-(1D-myo-inositol 1-phosphate)2 | cytoplasm | - | ISC1 | -
r_0641: IPS phospholipase C | H2O + inositol phosphomannosylinositol phosphoceramide B (C26) => ceramide-2 (C26) + mannose-(1D-myo-inositol 1-phosphate)2 | cytoplasm | - | ISC1 | -
r_0642: IPS phospholipase C | H2O + inositol phosphomannosylinositol phosphoceramide C (C24) => ceramide-3 (C24) + mannose-(1D-myo-inositol 1-phosphate)2 | cytoplasm | - | ISC1 | -
r_0643: IPS phospholipase C | H2O + inositol phosphomannosylinositol phosphoceramide C (C26) => ceramide-3 (C26) + mannose-(1D-myo-inositol 1-phosphate)2 | cytoplasm | - | ISC1 | -
r_0644: IPS phospholipase C | H2O + inositol phosphomannosylinositol phosphoceramide D (C24) => ceramide-4 (C24) + mannose-(1D-myo-inositol 1-phosphate)2 | cytoplasm | - | ISC1 | -
r_0645: IPS phospholipase C | H2O + inositol phosphomannosylinositol phosphoceramide D (C26) => ceramide-4 (C26) + mannose-(1D-myo-inositol 1-phosphate)2 | cytoplasm | - | ISC1 | -
r_0646: IPS phospholipase C | H2O + inositol-P-ceramide A (C24) => 1D-myo-inositol 1-phosphate + ceramide-1 (C24) + 2 H+ | cytoplasm | - | ISC1 | -
r_0647: IPS phospholipase C | H2O + inositol-P-ceramide A (C26) => 1D-myo-inositol 1-phosphate + ceramide-1 (C26) + 2 H+ | cytoplasm | - | ISC1 | -
r_0648: IPS phospholipase C | H2O + inositol-P-ceramide B' (C24) => 1D-myo-inositol 1-phosphate + ceramide-2' (C24) + 2 H+ | cytoplasm | - | ISC1 | -
r_0649: IPS phospholipase C | H2O + inositol-P-ceramide B' (C26) => 1D-myo-inositol 1-phosphate + ceramide-2' (C26) + 2 H+ | cytoplasm | - | ISC1 | -
r_0650: IPS phospholipase C | H2O + inositol-P-ceramide B (C24) => 1D-myo-inositol 1-phosphate + ceramide-2 (C24) + 2 H+ | cytoplasm | - | ISC1 | -
r_0651: IPS phospholipase C | H2O + inositol-P-ceramide B (C26) => 1D-myo-inositol 1-phosphate + ceramide-2 (C26) + 2 H+ | cytoplasm | - | ISC1 | -
r_0652: IPS phospholipase C | H2O + inositol-P-ceramide C (C24) => 1D-myo-inositol 1-phosphate + ceramide-3 (C24) + 2 H+ | cytoplasm | - | ISC1 | -
r_0653: IPS phospholipase C | H2O + inositol-P-ceramide C (C26) => 1D-myo-inositol 1-phosphate + ceramide-3 (C26) + 2 H+ | cytoplasm | - | ISC1 | -
r_0654: IPS phospholipase C | H2O + inositol-P-ceramide D (C24) => 1D-myo-inositol 1-phosphate + ceramide-4 (C24) + 2 H+ | cytoplasm | - | ISC1 | -
r_0655: IPS phospholipase C | H2O + inositol-P-ceramide D (C26) => 1D-myo-inositol 1-phosphate + ceramide-4 (C26) + 2 H+ | cytoplasm | - | ISC1 | -
r_0921: Phytosphingosine phosphate lyase | phytosphingosine 1-phosphate => 2-hydroxyhexadecanal + O-phosphoethanolamine | cytoplasm | - | DPL1 | -
r_1003: sphinganine phosphate lyase | sphinganine 1-phosphate => hexadecanal + O-phosphoethanolamine | cytoplasm | - | DPL1 | -
r_4295: 2-Propyn-1-al:NAD+ oxidoreductase | H2O + NAD + 2-Propynal <=> 2 H+ + NADH + Propynoate | cytoplasm | - | HFD1 | -
r_4300: 3alpha,7alpha-Dihydroxy-5beta-cholestan-26-al:NAD+ oxidoreductase | H2O + NAD + 3alpha,7alpha-Dihydroxy-5beta-cholestan-26-al <=> 2 H+ + NADH + 3alpha,7alpha-Dihydroxy-5beta-cholestanate | cytoplasm | - | HFD1 | -